Caprolactam degradation in Metallosphaera cuprina (strain Ar-4)
Subsystem of Path2Models BMID000000141312, a genome-scale metabolic model of Metallosphaera cuprina (strain Ar-4). It holds 1 reaction and 3 genes.
The model assigns no subsystems; reactions are grouped by the KEGG pathway of their KEGG reaction, so a group may be only a fragment of its pathway. Arrows are two-way because the pipeline did not curate directions.

- H(+) + NADH(2-) + 3-oxoadipyl-CoA(5-) <=> 3-hydroxyadipyl-CoA + NAD(+) in the intracellular. (S)-3-hydroxyacyl-CoA:NAD+ oxidoreductase (EC 1.1.1.157, 1.1.1.35), encoded by MCUP_RS04105 [Mcup_0812] or MetaCyc_GHTI_836_MONOMER or MetaCyc_GHTI_1712_MONOMER.

Genes: MCUP_RS04105, MetaCyc_GHTI_836_MONOMER, MetaCyc_GHTI_1712_MONOMER